# Chorismate Biosynthesis (PW410851)

Organism: Pseudomonas oleovorans MOIL14HWK12
Category: Metabolic
Propagated by homology from PW000816

## Description
Chorismate is an intermediate in tyrosine, phenylalanine and tryptophan synthesis and a precursor for folic acid, ubiquinone, enterochelin and menaquinone. Three enzymes catalyze the first step in chorismate biosynthesis. Synthesis may be reduced by feedback inhibition of tyrosine, phenylalanine and tryptophan to the enzymes. The biosynthesis of chorismate starts with D-Erythrose-4-phosphate getting transformed into 3-deoxy-D-arabino-heptulosonate-7-phosphate through a phospho-2-dehydro-3-deoxyheptonate aldolase. This is followed by a 3-dehydroquinate synthase converting the 3-deoxy-D-arabino-heptulosonate-7-phosphate into a 3-dehydroquinate which in turn is conveted to 3-dehydroshikimate through a 3-dehydroquinate dehydratase. At this point 3-dehydroshikimate can be turned into Shikimic acid through 2 different reactions involving Quinate/shikimate dehydrogenase and shikimate dehydrogenase 2. Shikimic acid is phosphorylated by Shikimate kinase 2 into shikimate 3-phosphate. Shikimate 3- phophate and a phosphoenolpyruvic acid are then joined through a 3-phosphoshikimate 1-carboxyvinyltransferase to produce a 5-enoylpyruvyl-shikimate 3-phosphate while releasing a phosphate. This in turn produces our final product Chorismate through a chorismate synthase.